Tryptophan metabolism in Bacillus thuringiensis serovar chinensis CT-43
Subsystem of Path2Models BMID000000141031, a genome-scale metabolic model of Bacillus thuringiensis serovar chinensis CT-43. It holds 19 reactions and 21 genes.
The model assigns no subsystems; reactions are grouped by the KEGG pathway of their KEGG reaction, so a group may be only a fragment of its pathway. Arrows are two-way because the pipeline did not curate directions.

1. (S)-3-Hydroxybutanoyl-CoA hydro-lyase (MNXR1863_i), EC 4.2.1.-, 4.2.1.116, 4.2.1.17, 4.2.1.55
   H2O + crotonoyl-CoA(4-) <-> (S)-3-hydroxybutanoyl-CoA(4-)  (intracellular)
   Genes: CT43_CH4543

2. (S)-3-Hydroxybutanoyl-CoA:NAD+ oxidoreductase (MNXR2899_i), EC 1.1.1.157, 1.1.1.211, 1.1.1.35
   H(+) + NADH(2-) + acetoacetyl-CoA(4-) <-> (S)-3-hydroxybutanoyl-CoA(4-) + NAD(+)  (intracellular)
   Genes: CT43_CH5067 or CT43_CH5383

3. 2-oxoadipate dehydrogenase complex (MNXR103_i), EC 1.2.1.52, 1.2.4.2, 1.8.1.4, 2.3.1.61
   CoA + 2-oxoadipate(2-) + NAD(+) <-> NADH(2-) + CO(2) + glutaryl-CoA(5-)  (intracellular)
   Genes: CT43_CH1192

4. 3-(indol-3-yl)pyruvate carboxy-lyase [(2-indol-3-yl)acetaldehyde-forming] (MNXR3106_i), EC 4.1.1.43, 4.1.1.74
   H(+) + 3-(indol-3-yl)pyruvate <-> CO(2) + indole-3-acetaldehyde  (intracellular)
   Genes: CT43_CH2391

5. Tryptamine:oxygen oxidoreductase(deaminating) (MNXR5148_i), EC 1.4.3.21, 1.4.3.22, 1.4.3.4
   H(+) + H2O + dioxygen + tryptaminium <-> H(+) + NH4(+) + hydrogen peroxide + indole-3-acetaldehyde  (intracellular)
   Genes: CT43_CH1876 or CT43_CH1971

6. 5-Hydroxykynurenamine:oxygen oxidoreductase(deaminating)(flavin-containing) (MNXR280_i), EC 1.4.3.4
   H2O + 5-hydroxykynurenamine + dioxygen <-> NH4(+) + H2O + hydrogen peroxide + quinoline-4,6-diol  (intracellular)
   Genes: CT43_CH1876 or CT43_CH1971

7. 3-Hydroxykynurenamine:oxygen oxidoreductase(deaminating)(flavin-containing) (MNXR54910_i), EC 1.4.3.4
   dioxygen + 3-Hydroxykynurenamine <-> NH4(+) + hydrogen peroxide + quinoline-4,8-diol  (intracellular)
   Genes: CT43_CH1876 or CT43_CH1971

8. 5-Hydroxytryptamine:oxygen oxidoreductase(deaminating)(flavin-containing) (MNXR276_i), EC 1.4.3.21, 1.4.3.22, 1.4.3.4
   H(+) + H2O + serotonin + dioxygen <-> H(+) + (5-hydroxyindol-3-yl)acetaldehyde + NH4(+) + hydrogen peroxide  (intracellular)
   Genes: CT43_CH1876 or CT43_CH1971

9. Indole-3-acetamide amidohydrolase (MNXR55042_i), EC 3.5.1.4
   H2O + indole-3-acetamide <-> NH4(+) + indole-3-acetate  (intracellular)
   Genes: CT43_CH1870 or CT43_CH2013 or CT43_CH2526

10. Acetyl-CoA:acetyl-CoA C-acetyltransferase (MNXR341_i), EC 2.3.1.16, 2.3.1.9
   CoA + acetoacetyl-CoA(4-) <-> 2 acetyl-CoA(4-)  (intracellular)
   Genes: CT43_CH3573 or CT43_CH4029 or CT43_CH5384

11. R02670 (MNXR46091_i), EC 1.11.1.21, 1.11.1.6
   2 H(+) + 2 hydrogen peroxide + 2 superoxide + Cinnavalininate <-> 2 3-hydroxyanthranilate + 4 dioxygen  (intracellular)
   Genes: CT43_CH0816 or CT43_CH1091 or CT43_CH3006 or CT43_CH4802

12. 3-Hydroxy-L-kynurenine hydrolase (MNXR2978_i), EC 3.7.1.3
   H2O + 3-hydroxy-L-kynurenine zwitterion <-> H(+) + L-alanine zwitterion + 3-hydroxyanthranilate  (intracellular)
   Genes: CT43_CH2747

13. Formylkynurenine hydrolase (MNXR3226_i), EC 3.7.1.3
   H(+) + N-formylanthranilate + L-alanine zwitterion <-> N-formyl-L-kynurenine zwitterion + H2O  (intracellular)
   Genes: CT43_CH2747

14. N-Formyl-L-kynurenine amidohydrolase (MNXR2258_i), EC 3.5.1.9
   H(+) + L-kynurenine zwitterion + formate <-> N-formyl-L-kynurenine zwitterion + H2O  (intracellular)
   Genes: CT43_CH2746

15. L-tryptophan:oxygen 2,3-oxidoreductase (decyclizing) (MNXR5138_i), EC 1.13.11.11, 1.13.11.52
   dioxygen + L-tryptophan zwitterion <-> N-formyl-L-kynurenine zwitterion  (intracellular)
   Genes: CT43_CH2745

16. L-Kynurenine hydrolase (MNXR3184_i), EC 3.7.1.3
   H2O + L-kynurenine zwitterion <-> H(+) + anthranilate + L-alanine zwitterion  (intracellular)
   Genes: CT43_CH2747

17. N-Formylanthranilate amidohydrolase (MNXR9861_i), EC 3.5.1.9
   H2O + N-formylanthranilate <-> H(+) + anthranilate + formate  (intracellular)
   Genes: CT43_CH2746

18. Aryl-formylamine amidohydrolase (MNXR9863_i), EC 3.5.1.9
   H2O + 5-hydroxy-N-formylkynurenine <-> H(+) + 5-hydroxy-L-kynurenine + formate  (intracellular)
   Genes: CT43_CH2746

19. substrate,reduced-flaboprotein:oxygen oxidoreductase (RH-hydroxylating or -epoxidizing) (MNXR21194_i), EC 1.14.14.1
   H2O + an oxidized flavoprotein + 6-hydroxymelatonin <-> melatonin + a reduced flavoprotein + dioxygen  (intracellular)
   Genes: CT43_CH3164